Methylococcus_capsulatus_Bath-GEM_v1.0 (xinlia/BuildGEM): Exchange and demand reactions
Organism: Methylococcus capsulatus str. Bath
60 reactions.

Boundary reactions, cytosol, leaves the system: acetaldehyde; GMP(3-); hydrogen peroxide; triphosphate(4-); alpha-ribazole; Thiocyanate; pyruvate; oxaloacetate; 2-oxoglutarate; 3-methyl-2-oxobutanoate.

Boundary reactions, extracellular, leaves the system: adenine; Arsenite; L-aspartate(1-); CO(2); formaldehyde; folate; fumarate(2-); Glycerol; guanine; hydroxylamine; (S)-malate; methanol; dinitrogen oxide; Ammonium; nitrite; nitric oxide; orotate; heme b; putrescine; pyruvate; L-serine; spermidine(3+); succinate(2-); L-threonine zwitterion; trioxidosulfanidosulfate(1-); urea_c; 9H-xanthine.

Boundary reactions, extracellular, both ways: Ca(2+); Cadmium; Cl(-); carbon monoxide(1+); Co(2+); Cu2+; fe2_p; H2O; H(+); K(+); Mg(2+); Manganese(2+); Na(+); Nickel; Nitrate; dioxygen; phosphate; sulfate; Zinc.

Boundary reactions, extracellular, enters the system: methane.

Boundary reactions, extracellular, closed by default: dinitrogen.

Boundary reactions, cytosol, both ways: Hydrogen cyanide.

Boundary reactions, cytosol, closed by default: H2.